Cysteine and methionine metabolism in an organism or community that the file does not name
Subsystem of s_thermophilus_LMD_9 (BioSystemsUM/lab_models), a genome-scale metabolic model of an organism or community that the file does not name. It holds 33 reactions and 25 genes.

1. L-Serine hydro-lyase, EC 4.3.1.17
   L-Serine => H2O + 2-Aminoacrylate  (cytoplasm)
   Genes: STER_0860 or STER_0420
   KEGG R00590

2. L-Cystine Lysteine-lyase (deaminating), EC 4.4.1.8
   H2O + L Cystine => H+ + Ammonium + Pyruvate + Thiocysteine  (cytoplasm)
   Genes: STER_1094 or STER_0253
   KEGG R02408

3. Tryptophanase  L cysteine, EC 4.4.1.8
   L-Cysteine + H2O <=> Hydrogen sulfide + H+ + Ammonium + Pyruvate  (cytoplasm)
   Genes: STER_1094 or STER_0253
   KEGG R00782

4. O acetylhomoserine  thiol  lyase, EC 2.5.1.49
   Hydrogen sulfide + O Acetyl L homoserine <=> L-Homocysteine + H+ + Acetate  (cytoplasm)
   Genes: STER_1942
   KEGG R01287

5. Metb1 (rev), EC 2.5.1.48
   O Acetyl L homoserine + L-Cysteine <=> H+ + Acetate + L-Cystathionine  (cytoplasm)
   Genes: STER_0500
   KEGG R03217

6. Cystathione b lyase, EC 4.4.1.8
   L-Cystathionine + H2O => L-Homocysteine + H+ + Ammonium + Pyruvate  (cytoplasm)
   Genes: STER_1094
   KEGG R01286

7. Homocysteine S-methyltransferase, EC 2.1.1.10
   L-Homocysteine + S-Adenosyl-L-methionine => H+ + S-Adenosyl-L-homocysteine + L-Methionine  (cytoplasm)
   Genes: STER_1823
   KEGG R00650

8. S-adenosylhomocysteine nucleosidase, EC 3.2.2.9
   S-Adenosyl-L-homocysteine + H2O => S-Ribosyl-L-homocysteine + Adenine  (cytoplasm)
   Genes: STER_1461
   KEGG R00194

9. S-ribosylhomocysteine cleavage enzyme, EC 4.4.1.21
   S-Ribosyl-L-homocysteine => L-Homocysteine + 4,5-dihydroxy-2,3-pentanedione  (cytoplasm)
   Genes: STER_0137
   KEGG R01291

10. 5-methyltetrahydropteroyltriglutamate---homocysteine S-methyltransferase, EC 2.1.1.14
   L-Homocysteine + 5 Methyltetrahydropteroyltri L glutamate C25H36N8O12 => Tetrahydropteroyltri L glutamate C24H34N8O12 + L-Methionine  (cytoplasm)
   Genes: STER_1629
   KEGG R04405

11. Methionine adenosyltransferase, EC 2.5.1.6
   ATP + H2O + L-Methionine => Phosphate + Diphosphate + S-Adenosyl-L-methionine  (cytoplasm)
   Genes: STER_0297
   KEGG R00177

12. DNA (cytosine-5-)-methyltransferase, EC 2.1.1.37
   DNA cytosine + S-Adenosyl-L-methionine => S-Adenosyl-L-homocysteine + DNA 5-methylcytosine  (cytoplasm)
   Genes: STER_0046
   KEGG R04858

13. Cysteine synthase, EC 2.5.1.47
   Hydrogen sulfide + O-Acetyl-L-serine => L-Cysteine + H+ + Acetate  (cytoplasm)
   Genes: STER_1230 or STER_1554
   KEGG R00897

14. R00896_(L-Cysteine+2-Oxoglutarate<=>Mercaptopyruvate+Glutamate), EC 2.6.1.1
   L-Cysteine + 2-Oxoglutarate <=> Mercaptopyruvate + Glutamate  (cytoplasm)
   Genes: STER_0127 or STER_0230
   KEGG R00896

15. L-Cysteine:2-oxoglutarate aminotransferase, EC 2.6.1.1
   Mercaptopyruvate + L-Glutamate => L-Cysteine + 2-Oxoglutarate  (cytoplasm)
   Genes: STER_0127 or STER_0230
   KEGG R00895

16. Alanine Transaminase, EC 2.6.1.42
   (S)-2-Aminobutanoate + 2-Oxoglutarate <=> 2-Oxobutanoate + L-Glutamate  (cytoplasm)
   Genes: STER_0778
   KEGG R10991

17. R10993_(ATP+L-Glutamate+(S)-2-Aminobutanoate=>ADP+Orthophosphate+gamma-L-Glutamyl-L-2-aminobutyrate+H+), EC 6.3.2.2
   ATP + L-Glutamate + (S)-2-Aminobutanoate => gamma-L-Glutamyl-L-2-aminobutyrate + ADP + Phosphate + H+  (cytoplasm)
   Genes: STER_1239
   KEGG R10993

18. R10994_(ATP+gamma-L-Glutamyl-L-2-aminobutyrate+Glycine=>ADP+Orthophosphate+Ophthalmate), EC 6.3.2.3
   gamma-L-Glutamyl-L-2-aminobutyrate + ATP + Glycine => ADP + Phosphate + Ophthalmate  (cytoplasm)
   Genes: STER_1239
   KEGG R10994

19. Aspartate aminotransferase, cysteate forming, mitochondria, EC 2.6.1.1
   L-Cysteate + 2-Oxoglutarate <=> 3-Sulfopyruvate + L-Glutamate  (cytoplasm)
   Genes: STER_0127 or STER_0230
   KEGG R02433

20. R02619_(3H++3-Sulfino-L-alanine+2-Oxoglutarate=>3-Sulfinylpyruvate+L-Glutamate), EC 2.6.1.1
   3 H+ + 3-Sulfino-L-alanine + 2-Oxoglutarate => L-Glutamate + 3-Sulfinylpyruvate  (cytoplasm)
   Genes: STER_0230 or STER_0127
   KEGG R02619

21. O-Succinyl-L-homoserine succinate-lyase (adding cysteine), EC 2.5.1.48
   O-Succinyl-L-homoserine + L-Cysteine => H+ + L-Cystathionine + Succinate  (cytoplasm)
   Genes: STER_0500
   KEGG R03260

22. R03104_(Mercaptopyruvate+NADH+H+<=>3-Mercaptolactate+NAD+), EC 1.1.1.27
   Mercaptopyruvate + H+ + NADH <=> 3-Mercaptolactate + NAD+  (cytoplasm)
   Genes: STER_0855 or STER_1453
   KEGG R03104

23. O-succinylhomoserine lyase (H2S), EC 2.5.1.48
   Hydrogen sulfide + O-Succinyl-L-homoserine => L-Homocysteine + H+ + Succinate  (cytoplasm)
   Genes: STER_0500
   KEGG R01288

24. Aspartate kinase, EC 2.7.2.4
   ATP + L-Aspartate <=> ADP + 4-Phospho-L-aspartate  (cytoplasm)
   Genes: STER_1809
   KEGG R00480

25. Aspartate-semialdehyde dehydrogenase, EC 1.2.1.11
   H+ + NADPH + 4-Phospho-L-aspartate <=> Phosphate + NADP+ + L-Aspartate 4-semialdehyde  (cytoplasm)
   Genes: STER_0480
   KEGG R02291

26. Homoserine dehydrogenase (NADPH), EC 1.1.1.3
   H+ + NADPH + L-Aspartate 4-semialdehyde <=> NADP+ + L-Homoserine  (cytoplasm)
   Genes: STER_0850
   KEGG R01775

27. Homoserine O trans acetylase, EC 2.3.1.31
   L-Homoserine + Acetyl-CoA <=> O Acetyl L homoserine + CoA  (cytoplasm)
   Genes: STER_0477
   KEGG R01776

28. O-acetyl-L-homoserine acetate-lyase, EC 2.5.1.49
   O Acetyl L homoserine + Reduced thioredoxin + Thiosulfate => Oxidized thioredoxin + L-Homocysteine + H+ + Acetate + Sulfite  (cytoplasm)
   KEGG R02026

29. Serine O-acetyltransferase, EC 2.3.1.30
   L-Serine + Acetyl-CoA <=> O-Acetyl-L-serine + CoA  (cytoplasm)
   Genes: STER_1218
   KEGG R00586

30. O-acetyl-L-serine sulfhydrylase, EC 2.5.1.47
   O-Acetyl-L-serine + Thiosulfate => Acetate + S-Sulfo-L-cysteine  (cytoplasm)
   Genes: STER_1554 or STER_1230
   KEGG R03132

31. O succinylhomoserine lyase  elimination   reversible, EC 2.5.1.48
   O-Succinyl-L-homoserine + H2O => 2-Oxobutanoate + 2 H+ + Ammonium + Succinate  (cytoplasm)
   Genes: STER_0500
   KEGG R00999

32. Glutathione:cystine oxidoreductase, EC 1.8.4.4
   2 Reduced glutathione + L Cystine => 2 L-Cysteine + Oxidized glutathione  (cytoplasm)
   KEGG R01113

33. Methylthioadenosine nucleosidase, EC 3.2.2.9
   H2O + 5-Methylthioadenosine => 5-Methylthio-D-ribose + Adenine  (cytoplasm)
   Genes: STER_1461
   KEGG R01401

Genes: STER_0297, STER_0860, STER_0420, STER_1942, STER_1823, STER_1094, STER_0253, STER_1230, STER_1554, STER_0778, STER_1239, STER_0480, STER_0850, STER_0137, STER_1809, STER_0127, STER_0230, STER_0046, STER_0477, STER_1218, STER_0855, STER_1453, STER_0500, STER_1629, STER_1461